Nitrogen metabolism in Escherichia coli O157 H str H 2687
Subsystem of AGORA2 Escherichia coli O157 H str H 2687, a genome-scale metabolic model of Escherichia coli O157 H str H 2687, version 2.01. It holds 6 reactions and 3 genes.

- Cyanate + H2O -> Carbamate in the cytosol. carbamate hydro-lyase (EC 4.2.1.104), encoded by ECO2687_RS07255.
- Carbamate + 2 H+ <-> CO2 + Ammonium in the cytosol. carbamate hydro-lyase (EC 4.2.1.104), encoded by ECO2687_RS07255.
- Cyanate + H+ + Bicarbonate <-> Carbamate + CO2 in the cytosol. Cyanate C-N-lyase, encoded by ECO2687_RS07255.
- NADH + 2 Nitric oxide + 2 O2 -> H+ + NAD+ + 2 Nitrate in the cytosol. nitric oxide dioxygenase (EC 1.14.12.17), encoded by 926028.3.1320_88.peg.
- NADPH + 2 Nitric oxide + 2 O2 -> H+ + NADP+ + 2 Nitrate in the cytosol. nitric oxide dioxygenase (EC 1.14.12.17), encoded by 926028.3.1320_88.peg.
- H2O + 2 H+ + (-)-Ureidoglycolate -> CO2 + glyoxylate + 2 Ammonium in the cytosol. Ureidoglycolate hydrolase (EC 3.5.3.19), encoded by ECO2687_RS06150.